NAD metabolism in Staphylococcus aureus A5948
Subsystem of AGORA2 Staphylococcus aureus A5948, a genome-scale metabolic model of Staphylococcus aureus A5948, version 2.01. It holds 10 reactions and 8 genes.

1. NAD Kinase (NADK), EC 2.7.1.23
   ATP + Nicotinamide adenine dinucleotide → ADP + proton + Nicotinamide adenine dinucleotide phosphate  (cytosol)
   Genes: SAGG_RS13900
   Rhea 18632; KEGG R00104; MetaNetX MNXR101882

2. NAD kinase (dTTP) (NADK2), EC 2.7.1.23
   dTTP + Nicotinamide adenine dinucleotide → dTDP + proton + Nicotinamide adenine dinucleotide phosphate  (cytosol)
   Genes: SAGG_RS13900
   MetaNetX MNXR94325

3. Purine-Nucleoside Phosphorylase (PNP), EC 2.4.2.-, 2.4.2.1
   hydrogenphosphate + N-Ribosylnicotinamide ⇌ proton + Nicotinamide + alpha-D-Ribose 1-phosphate  (cytosol)
   Genes: SAGG_RS15075 or SAGG_RS15675
   KEGG R02294; MetaNetX MNXR103048

4. nicotinamidase (NNAM), EC 3.5.1.19
   Water + Nicotinamide → Nicotinate + Ammonium  (cytosol)
   Genes: SAGG_RS08790
   MetaNetX MNXR83458

5. NAPRTase (NAPRT), EC 2.4.2.11
   proton + Nicotinate + 5-Phospho-alpha-D-ribose 1-diphosphate → Nicotinate D-ribonucleotide + Diphosphate  (cytosol)
   Genes: SAGG_RS08815
   MetaNetX MNXR101910

6. Nicotinate-Nucleotide Adenylyltransferase (NNATr), EC 2.7.7.1, 2.7.7.18
   ATP + proton + Nicotinate D-ribonucleotide → Deamino-NAD+ + Diphosphate  (cytosol)
   Genes: 553567.3.67_4.peg
   Rhea 22863; KEGG R03005; MetaNetX MNXR101978

7. NAD synthase (nh3) (NADS1), EC 6.3.1.5, 6.3.5.1
   ATP + Deamino-NAD+ + Ammonium → AMP + proton + Nicotinamide adenine dinucleotide + Diphosphate  (cytosol)
   Genes: 553567.3.498.peg
   Rhea 21191; KEGG R00189; MetaNetX MNXR101897

8. Nicotinate-nucleotide dimethylbenzimidazole phosphoribosyltransferase (NNDMBRT), EC 2.4.2.21
   5,6-Dimethylbenzimidazole + Nicotinate D-ribonucleotide → N1-(5-Phospho-alpha-D-ribosyl)-5,6-dimethylbenzimidazole + proton + Nicotinate  (cytosol)
   MetaNetX MNXR3837

9. nucleotide phosphatase (NP1_r), EC 2.4.2.1
   proton + Nicotinate + alpha-D-Ribose 1-phosphate ⇌ Nicotinate D-ribonucleoside + hydrogenphosphate  (cytosol)
   Genes: SAGG_RS15675 or SAGG_RS15075
   MetaNetX MNXR3856

10. Nicotinate D-Ribonucleotide Phosphohydrolase (NT5C), EC 3.1.3.-, 3.1.3.5
   Water + Nicotinate D-ribonucleotide → Nicotinate D-ribonucleoside + hydrogenphosphate  (cytosol)
   Genes: SAGG_RS10375
   Rhea 30938; KEGG R03346; MetaNetX MNXR102027